# Nitrogen cycle - Ornithinimicrobium ciconiae
KEGG pathway orz01310
Organism: Ornithinimicrobium ciconiae (Prokaryotes > Bacteria > Actinomycetota > Ornithinimicrobium)
Genes are placed on KEGG's reference pathway by orthology. The organism may not use every step.
Class: Pathway map

This map is essentially the same as map00910 Nitrogen metabolism, but an emphasis here is how chemical compounds are transformed as a biogeochemical cycle and how different microorganisms are involved in specific transformation processes represented by KEGG module M numbers. They include: nitrogen fixation of converting atmospheric nitrogen to ammonia by diazotrophs, such as Rhizobium and Klebsiella, nitrification or oxidation of ammonia to nitrite and nitrate by denitrifying bacteria, such as Nitrosospira, denitrification or reduction of nitrate ultimately to molecular nitrogen by denitrifying bacteria, such as Pseudomonas, dissimilatory nitrate reduction from nitrate to ammonia by many bacteria including Enterobacteria, and annamox or anaerobic ammonium oxidation for conversion of nitrite and ammonium ion directly to molecular nitrogen by certain Planctomycetota. In the nitrogen cycle, eukaryotes are involved only in the energy-consuming assimilatory nitrate reduction. More details of organism groups responsible for each transformation step can be viewed from Taxonomy mapping.

## Denitrification, nitrate => nitrogen (module M00529, partly present)
(1) Nitrate => Nitrite. Nitrite + Acceptor + H2O <=> Nitrate + Reduced acceptor (R00798, EC 1.7.99.-). Catalysed by nitrate reductase / nitrite oxidoreductase, alpha subunit: FNH13_10530; nitrate reductase / nitrite oxidoreductase, beta subunit: narH (FNH13_10535); nitrate reductase gamma subunit: narI (FNH13_10545).
(2) Nitrite => Nitric oxide. Nitric oxide + H2O + Ferricytochrome c <=> Nitrite + Ferrocytochrome c + H+ (R00783, EC 1.7.2.1). Catalysed by nitrite reductase (NO-forming): FNH13_10480. Alternatively: Nitric oxide + H2O + Oxidized azurin <=> Nitrite + Reduced azurin + H+ (R00785, EC 1.7.2.1). Catalysed by nitrite reductase (NO-forming): FNH13_10480.
(3) Nitric oxide => Nitrous oxide. 2 Nitric oxide + 2 Ferrocytochrome c + 2 H+ <=> Nitrous oxide + 2 Ferricytochrome c + H2O (R00294, EC 1.7.2.5). Catalysed by nitric oxide reductase subunit B: FNH13_11740.
(4) Nitrous oxide => Nitrogen. Reaction R02804. No gene is listed for this step.

## Further reactions
* Nitrate => Nitrite. Nitrate + Hydroquinone <=> Nitrite + Quinone + H2O (R09497, EC 1.7.5.1). Catalysed by nitrate reductase / nitrite oxidoreductase, alpha subunit: FNH13_10530; nitrate reductase / nitrite oxidoreductase, beta subunit: narH; nitrate reductase gamma subunit: narI.
